Path2Models BMID000000141603: Glycolysis / Gluconeogenesis
Organism: Riesia pediculicola (strain USDA)
22 reactions and 25 genes.
The model assigns no subsystems; reactions are grouped by the KEGG pathway of their KEGG reaction, so a group may be only a fragment of its pathway. Arrows are two-way because the pipeline did not curate directions.

1. D-fructose-1,6-bisphosphate D-glyceraldehyde-3-phosphate-lyase (glycerone-phosphate-forming) (MNXR2184_i), EC 4.1.2.13
   D-fructofuranose 1,6-bisphosphate(4-) <-> D-glyceraldehyde 3-phosphate + glycerone phosphate  (intracellular)
   Genes: RIEPE_0221 or MetaCyc_GH7A_215_MONOMER

2. D-glyceraldehyde-3-phosphate:NAD+ oxidoreductase (phosphorylating) (MNXR2549_i), EC 1.2.1.12, 1.2.1.13, 1.2.1.59
   H(+) + NADH(2-) + 3-phosphonato-D-glyceroyl phosphate(4-) <-> D-glyceraldehyde 3-phosphate + NAD(+) + phosphate  (intracellular)
   Genes: RIEPE_0127 or MetaCyc_GH7A_121_MONOMER

3. D-glyceraldehyde-3-phosphate aldose-ketose-isomerase (MNXR5115_i), EC 5.3.1.1
   glycerone phosphate <-> D-glyceraldehyde 3-phosphate  (intracellular)
   Genes: RIEPE_0382 or MetaCyc_GH7A_374_MONOMER

4. D-glyceraldehyde-3-phosphate:NADP+ oxidoreductase (phosphorylating) (MNXR2550_i), EC 1.2.1.13, 1.2.1.59
   H(+) + 3-phosphonato-D-glyceroyl phosphate(4-) + NADPH <-> NADP(+) + D-glyceraldehyde 3-phosphate + phosphate  (intracellular)
   Genes: RIEPE_0127

5. enzyme N6-(dihydrolipoyl)lysine:NAD+ oxidoreductase (MNXR60456_i), EC 1.8.1.4
   H(+) + NADH(2-) + Enzyme N6-(lipoyl)lysine <-> dihydrolipoylprotein + NAD(+)  (intracellular)
   Genes: RIEPE_0116 or RIEPE_0232 or RIEPE_0233 or RIEPE_0113 or RIEPE_0114

6. acetyl-CoA:enzyme N6-(dihydrolipoyl)lysine S-acetyltransferase (MNXR15075_i), EC 2.3.1.12
   dihydrolipoylprotein + acetyl-CoA(4-) <-> CoA + [Dihydrolipoyllysine-residue acetyltransferase] S-acetyldihydrolipoyllysine  (intracellular)
   Genes: RIEPE_0114 or RIEPE_0113 or RIEPE_0116

7. R03270 (MNXR59470_i), EC 1.2.4.1
   H(+) + [Dihydrolipoyllysine-residue acetyltransferase] S-acetyldihydrolipoyllysine + Thiamine diphosphate <-> 2-Hydroxyethyl-ThPP + Enzyme N6-(lipoyl)lysine  (intracellular)
   Genes: RIEPE_0113 or RIEPE_0114 or RIEPE_0116

8. pyruvate:thiamin diphosphate acetaldehydetransferase (decarboxylating) (MNXR59103_i), EC 1.2.4.1, 2.2.1.6, 4.1.1.1
   H(+) + H(+) + pyruvate + Thiamine diphosphate <-> CO(2) + 2-Hydroxyethyl-ThPP  (intracellular)
   Genes: RIEPE_0113 or RIEPE_0114 or RIEPE_0116 or MetaCyc_GH7A_109_MONOMER

9. pyruvate:ferredoxin 2-oxidoreductase (CoA-acetylating) (MNXR56605_i), EC 1.2.7.-, 1.2.7.1
   H(+) + CO(2) + reduced ferredoxin + acetyl-CoA(4-) <-> CoA + oxidized ferredoxin + pyruvate  (intracellular)
   Genes: RIEPE_0113 or RIEPE_0114 or RIEPE_0116

10. ATP:pyruvate 2-O-phosphotransferase (MNXR4545_i), EC 2.7.1.40
   pyruvate + ATP <-> H(+) + ADP + phosphoenolpyruvate  (intracellular)
   Genes: RIEPE_0132 or MetaCyc_GH7A_126_MONOMER

11. 2-phospho-D-glycerate hydro-lyase (phosphoenolpyruvate-forming) (MNXR1898_i), EC 4.2.1.11
   H2O + phosphoenolpyruvate <-> 2-phospho-D-glycerate  (intracellular)
   Genes: RIEPE_0213 or MetaCyc_GH7A_207_MONOMER

12. 2-Phospho-D-glycerate 2,3-phosphomutase (MNXR4195_i), EC 5.4.2.1, 5.4.2.4
   3-phospho-D-glycerate <-> 2-phospho-D-glycerate  (intracellular)
   Genes: RIEPE_0237 or MetaCyc_GH7A_231_MONOMER

13. ATP:oxaloacetate carboxy-lyase (transphosphorylating;phosphoenolpyruvate-forming) (MNXR4383_i), EC 4.1.1.49
   CO(2) + ADP + phosphoenolpyruvate <-> ATP + oxaloacetate  (intracellular)

14. (S)-Lactate:NAD+ oxidoreductase (MNXR3215_i), EC 1.1.1.27
   H(+) + NADH(2-) + pyruvate <-> (S)-lactate + NAD(+)  (intracellular)

15. ethanol:NAD+ oxidoreductase (MNXR648_i), EC 1.1.1.1, 1.1.1.6, 1.1.1.71, 1.1.1.78
   H(+) + NADH(2-) + acetaldehyde <-> ethanol + NAD(+)  (intracellular)

16. ATP:D-fructose-6-phosphate 1-phosphotransferase (MNXR39694_i), EC 2.7.1.11
   H(+) + D-fructofuranose 1,6-bisphosphate(4-) + ADP <-> ATP + beta-D-fructofuranose 6-phosphate(2-)  (intracellular)
   Genes: RIEPE_0034 or MetaCyc_GH7A_33_MONOMER

17. alpha-D-Glucose 6-phosphate ketol-isomerase (MNXR35757_i), EC 5.3.1.9
   beta-D-fructofuranose 6-phosphate(2-) <-> alpha-D-glucose 6-phosphate(2-)  (intracellular)
   Genes: RIEPE_0520 or MetaCyc_GH7A_511_MONOMER

18. alpha-D-Glucose 6-phosphate ketol-isomerase (MNXR6501_i), EC 5.1.3.15, 5.3.1.9
   alpha-D-glucose 6-phosphate(2-) <-> beta-D-glucose 6-phosphate(2-)  (intracellular)
   Genes: RIEPE_0520

19. D-glucose-6-phosphate aldose-ketose-isomerase (MNXR31472_i), EC 5.3.1.9
   beta-D-fructofuranose 6-phosphate(2-) <-> beta-D-glucose 6-phosphate(2-)  (intracellular)
   Genes: RIEPE_0520 or MetaCyc_GH7A_511_MONOMER

20. D-Fructose-1,6-bisphosphate 1-phosphohydrolase (MNXR39683_i), EC 3.1.3.11
   H2O + D-fructofuranose 1,6-bisphosphate(4-) <-> beta-D-fructofuranose 6-phosphate(2-) + phosphate  (intracellular)
   Genes: RIEPE_0034 or MetaCyc_GH7A_241_MONOMER

21. ADP:D-fructose-6-phosphate 1-phosphotransferase (MNXR39702_i), EC 2.7.1.146
   H(+) + AMP + D-fructofuranose 1,6-bisphosphate(4-) <-> ADP + beta-D-fructofuranose 6-phosphate(2-)  (intracellular)
   Genes: RIEPE_0034

22. ATP:3-phospho-D-glycerate 1-phosphotransferase (MNXR4189_i), EC 2.7.2.3
   3-phosphonato-D-glyceroyl phosphate(4-) + ADP <-> 3-phospho-D-glycerate + ATP  (intracellular)
   Genes: RIEPE_0220 or MetaCyc_GH7A_214_MONOMER

Genes: RIEPE_0221, MetaCyc_GH7A_215_MONOMER, RIEPE_0113, RIEPE_0114, RIEPE_0116, MetaCyc_GH7A_109_MONOMER, RIEPE_0132, MetaCyc_GH7A_126_MONOMER, RIEPE_0213, MetaCyc_GH7A_207_MONOMER, RIEPE_0237, MetaCyc_GH7A_231_MONOMER, RIEPE_0127, MetaCyc_GH7A_121_MONOMER, RIEPE_0382, MetaCyc_GH7A_374_MONOMER, RIEPE_0034, MetaCyc_GH7A_33_MONOMER, RIEPE_0520, MetaCyc_GH7A_511_MONOMER, RIEPE_0232, RIEPE_0233, RIEPE_0220, MetaCyc_GH7A_214_MONOMER, MetaCyc_GH7A_241_MONOMER